SRR9205993.asm1 (Gibbons-Lab/2021_microbiome_course_data), a genome-scale metabolic model of an organism or community that the file does not name: subsystems with one or two reactions
The model file names no subsystems; reactions are grouped by the subsystem or pathway that their identifiers have in BiGG, VMH, KEGG or MetaCyc, so a group may be only a fragment of its pathway.

1. R Propane 1 2 diol dehydratase
   (R)-Propane-1,2-diol => H2O + Propanal  (cytosol)
Subsystem: 1 2 Propanediol Catabolism

1. 2-dehydropantoate formaldehyde-lyase (3-methyl-2-oxobutanoate-forming), EC 2.1.2.11, 4.1.2.12
   2-Dehydropantoate <=> 3-Methyl-2-oxobutanoate + Formaldehyde  (cytosol)
   Genes: k141_24_75
2. Pantoate---beta-alanine ligase, EC 6.3.2.1
   Beta-Alanine + ATP + (R)-Pantoate => AMP + H+ + (R)-Pantothenate + Diphosphate  (cytosol)
   Genes: k141_27_191
Subsystem: Pantothenate and CoA biosynthesis

1. 2 succinyl 6 hydroxy 2 4 cyclohexadiene 1 carboxylate synthase, EC 2.2.1.9, 2.5.1.64, 4.1.1.71, 4.1.3.-, 4.2.99.20
   2-Oxoglutarate + H+ + Isochorismate <=> 2-Succinyl-6-hydroxy-2,4-cyclohexadiene-1-carboxylate + CO2 + Pyruvate  (cytosol)
   Genes: k141_43_378
2. R05611
   All-trans-Heptaprenyl diphosphate + Isopentenyl diphosphate => All-trans-Octaprenyl diphosphate + Diphosphate  (cytosol)
   Genes: k141_37_127
Subsystem: Ubiquinone and other terpenoid-quinone biosynthesis

1. 3-Aminopropanoate 2-oxoglutarate aminotransferase
   2-Oxoglutarate + Beta-Alanine <=> L-Glutamate + Malonate semialdehyde  (cytosol)
   Genes: k141_27_100 or k141_27_178
2. Serine-pyruvate aminotransferase, EC 2.6.1.51
   Pyruvate + L-Serine => L-Alanine + Hydroxypyruvate  (cytosol)
   Genes: k141_7_131
Subsystem: Alanine, aspartate and glutamate metabolism

1. 3-oxoadipyl-CoA thiolase, EC 2.3.1.16, 2.3.1.174
   Coenzyme A + 3-Oxoadipyl-CoA => Acetyl-CoA + Succinyl-CoA  (cytosol)
2. 4 carboxymuconolactone decarboxylase, EC 4.1.1.44
   4-Carboxymuconolactone + H+ => 5-Oxo-4,5-dihydrofuran-2-acetate + CO2  (cytosol)
   Genes: k141_43_83
Subsystem: Benzoate degradation

1. 4 hydroxy benzyl alcohol dehydrogenase
   4-Hydroxy-benzyl alcohol + Nicotinamide adenine dinucleotide <=> 4-Hydroxybenzaldehyde + H+ + Nicotinamide adenine dinucleotide - reduced  (cytosol)
Subsystem: Cofactor and Prosthetic Group Biosynthesis, Thiamine Metabolism

1. Acetoacetyl CoA reductase, EC 1.1.1.36
   Acetoacetyl-CoA + H+ + Nicotinamide adenine dinucleotide phosphate - reduced <=> (R)-3-Hydroxybutyryl-CoA + Nicotinamide adenine dinucleotide phosphate  (cytosol)
   Genes: k141_25_32
Subsystem: PHB byosynthesis

1. Acyl-CoA dehydrogenase (octanoyl-CoA), EC 1.3.99.3
   Nicotinamide adenine dinucleotide + Octanoyl-CoA (n-C8:0CoA) <=> H+ + Nicotinamide adenine dinucleotide - reduced + Trans-Oct-2-enoyl-CoA  (cytosol)
2. Fatty acid  CoA ligase  tetradecanoate
   ATP + Coenzyme A + Tetradecanoate (n-C14:0) => AMP + Diphosphate + Tetradecanoyl-CoA (n-C14:0CoA)  (cytosol)
   Genes: k141_25_53 or k141_37_3
Subsystem: Fatty Acid Degradation

1. Acetoin dehydrogenase
   R Acetoin + Coenzyme A + Nicotinamide adenine dinucleotide => Acetaldehyde + Acetyl-CoA + H+ + Nicotinamide adenine dinucleotide - reduced  (cytosol)
   Genes: k141_6_96 or (k141_37_32 and k141_37_34 and k141_6_96)
Subsystem: Alternate Carbon, Butanediol Metabolism

1. MNXR85327, EC 3.5.1.90
   Adenosyl cobinamide + H2O <=> Adenosyl-cobyric acid + 1-Aminopropan-2-ol  (cytosol)
   Genes: k141_37_42
Subsystem: Vitamins & Cofactor Biosynthesis

1. 2 aminoethylphosphonate pyruvate transaminase
   2-Aminoethylphosphonate + Pyruvate <=> L-Alanine + Phosphonoacetaldehyde + H+  (cytosol)
   Genes: k141_7_131
2. Phosphonoacetaldehyde hydrolase
   H2O + Phosphonoacetaldehyde => Acetaldehyde + Phosphate  (cytosol)
Subsystem: Phosphonate and phosphinate metabolism

1. 4 amino 5 hydroxymethyl 2 methylpyrimidine synthetase
   5-amino-1-(5-phospho-D-ribosyl)imidazole + H2O => 4-Amino-5-hydroxymethyl-2-methylpyrimidine + Glycolaldehyde + 0.5 O2 + Phosphate  (cytosol)
   Genes: k141_43_115
2. Biotin synthase, EC 2.8.1.6
   Dethiobiotin + 2 Sulfur => Biotin + Hydrogen sulfide  (cytosol)
   Genes: k141_27_101
Subsystem: Coenzymes and prosthetic groups

1. O-aceytlhomoserine thiol lyase
   O Acetyl L homoserine + Hydrogen sulfide => Acetate + L-Homocysteine + H+  (cytosol)
   Genes: k141_43_276
Subsystem: Amino acid metabolism: Cysteine and Methionine metabolism

1. Phosphoribosylaminoimidazole carboxylase, EC 4.1.1.21
   5-amino-1-(5-phospho-D-ribosyl)imidazole + CO2 <=> 5-amino-1-(5-phospho-D-ribosyl)imidazole-4-carboxylate + H+  (cytosol)
   Genes: k141_33_132
Subsystem: IMP Biosynthesis

1. ALDR
   D Arabinose + H+ + Nicotinamide adenine dinucleotide phosphate - reduced => Arabl D c + Nicotinamide adenine dinucleotide phosphate  (cytosol)
2. AL4D
   Arabl D c + Nicotinamide adenine dinucleotide => H+ + Nicotinamide adenine dinucleotide - reduced + D-Xylulose  (cytosol)
   Genes: k141_7_208
Subsystem: Arabinogalactan biosynthesis

1. D-alanine transaminase, EC 2.6.1.21
   2-Oxoglutarate + D-Alanine <=> D-Glutamate + Pyruvate  (cytosol)
   Genes: k141_33_79 or k141_7_151
Subsystem: Stickland Reaction

1. Alcohol dehydrogenase  glycerol  NADP, EC 1.1.1.2, 1.1.1.21, 1.1.1.372, 1.1.1.72
   D-Glyceraldehyde + H+ + Nicotinamide adenine dinucleotide phosphate - reduced <=> Glycerol + Nicotinamide adenine dinucleotide phosphate  (cytosol)
   Genes: k141_43_183 or k141_43_52 or k141_43_77 or k141_5_18
Subsystem: Glycerolipid metabolism

1. Amidase, EC 3.5.1.4
   Acetamide + H2O => Acetate + Ammonium  (cytosol)
   Genes: k141_43_59
2. Choline dehydrogenase, EC 1.1.1.1
   Choline + Nicotinamide adenine dinucleotide => Betaine aldehyde + H+ + Nicotinamide adenine dinucleotide - reduced  (cytosol)
   Genes: k141_43_183
Subsystem: Other Amino Acid Metabolism

1. S-adenosylmethione:2-demthylmenaquinone methyltransferase (menaquinone 8)
   2-Demethylmenaquinone 8 + S-Adenosyl-L-methionine + H+ => S-Adenosyl-L-homocysteine + Menaquinol 8  (cytosol)
   Genes: k141_33_12
Subsystem: Ubiquinone Biosynthesis

1. Nalpha-(beta-alanyl)-L-histidine hydrolase IR
   L-Carnosine + H2O => Beta-Alanine + L-Histidine  (cytosol)
   Genes: k141_43_34
2. B alanine pyruvate aminotransferase, EC 2.6.1.18
   Beta-Alanine + Pyruvate <=> L-Alanine + Malonate semialdehyde  (cytosol)
   Genes: k141_27_100
Subsystem: beta-Alanine metabolism

1. ATP:pantetheine-4'-phosphate adenylyltransferase, EC 2.7.7.3
   ATP + H+ + Pantetheine 4'-phosphate => Dephospho-CoA + Diphosphate  (cytosol)
   Genes: k141_43_22
Subsystem: Cofactor and Prosthetic Group Biosynthesis, Pantothenate and CoA Biosynthesis

1. Arabinose reductase, EC 1.1.1.2, 1.1.1.21
   L-Arabinose + H+ + Nicotinamide adenine dinucleotide phosphate - reduced => L Arabinitol + Nicotinamide adenine dinucleotide phosphate  (cytosol)
   Genes: k141_43_77
Subsystem: Pentose and glucuronate interconversions

1. L-aspartate oxidase, EC 1.4.1.21
   L-Aspartate + Nicotinamide adenine dinucleotide => 2 H+ + Iminoaspartate + Nicotinamide adenine dinucleotide - reduced  (cytosol)
   Genes: k141_21_41
2. L-aspartate oxidase, EC 1.4.1.21
   L-Aspartate + Nicotinamide adenine dinucleotide phosphate => 2 H+ + Iminoaspartate + Nicotinamide adenine dinucleotide phosphate - reduced  (cytosol)
   Genes: k141_21_41
Subsystem: Nicotinate and nicotinamide metabolism

1. Catalase, EC 1.11.1.21, 1.11.1.6
   2 Hydrogen peroxide => 2 H2O + O2  (cytosol)
   Genes: k141_43_343
2. Superoxide dismutase, EC 1.15.1.1
   2 H+ + 2 Superoxide anion => Hydrogen peroxide + O2  (cytosol)
   Genes: k141_37_132
Subsystem: ROS Detoxification

1. Choline dehydrogenase  FAD dependent, EC 1.1.99.1
   Choline + Flavin adenine dinucleotide oxidized => Betaine aldehyde + Flavin adenine dinucleotide reduced  (cytosol)
   Genes: k141_43_183
Subsystem: Other function

1. Menaquinol oxidase  71 protons
   2 H+ [cytosol] + Menaquinol 7 [cytosol] + 0.5 O2 [cytosol] => H2O [cytosol] + 2 H+ [extracellular space] + Menaquinone 7 [cytosol]
   Genes: k141_37_29 or (k141_37_29 and k141_37_30) or (k141_27_233 and k141_37_29 and k141_37_30)
Subsystem: Membrane bioenergetics

1. DABA aminotransferase
   L-2,4-Diaminobutanoate + 2-Oxoglutarate + H+ <=> L-Aspartate 4-semialdehyde + L-Glutamate  (cytosol)
   Genes: k141_27_100
Subsystem: Alternate Carbon and Nitrogen source, Ectoine Metabolism

1. DCMP deaminase, EC 3.5.4.12
   DCMP + H2O + H+ => DUMP + Ammonium  (cytosol)
   Genes: k141_21_56
2. Pyruvate kinase(5), EC 2.7.1.40
   H+ + IDP + Phosphoenolpyruvate => ITP + Pyruvate  (cytosol)
   Genes: k141_27_164
Subsystem: Pyrimidine metabolism

1. DHORD3, EC 1.3.3.1
   (S)-Dihydroorotate + Menaquinone 6 => Menaquinol 6 + Orotate  (cytosol)
   Genes: k141_27_219
Subsystem: UTP/CTP de novo Synthesis

1. Dihydoorotic acid dehydrogenase, EC 1.3.1.14
   Nicotinamide adenine dinucleotide - reduced + Orotate + H+ => (S)-Dihydroorotate + Nicotinamide adenine dinucleotide  (cytosol)
   Genes: k141_27_219
Subsystem: Pyrimidine Biosynthesis

1. 2 5 diketo D gluconate reductase
   2,5-diketo-D-gluconate + H+ + Nicotinamide adenine dinucleotide phosphate - reduced => 2-Dehydro-D-gluconate + Nicotinamide adenine dinucleotide phosphate  (cytosol)
   Genes: k141_43_77
Subsystem: Alternate Carbon, Ascorbate and Aldarate Metabolism

1. Enolase-phosphatase E1, EC 3.1.3.77
   2,3-diketo-5-methylthio-1-phosphopentane + H2O => 1,2-Dihydroxy-5-(methylthio)pent-1-en-3-one + Phosphate  (cytosol)
Subsystem: Methionine Salvage

1. Formate dehydrogenase, EC 1.2.1.2
   Formate + Nicotinamide adenine dinucleotide => CO2 + Nicotinamide adenine dinucleotide - reduced  (cytosol)
   Genes: k141_5_74 or k141_7_202
Subsystem: Methane metabolism

1. Farnesyltranstransferase, EC 2.5.1.29
   Farnesyl diphosphate + Isopentenyl diphosphate => Geranylgeranyl diphosphate + Diphosphate  (cytosol)
   Genes: k141_12_21 or k141_37_127 or k141_5_53
2. Hydroxymethylglutaryl CoA synthase, EC 2.3.3.10
   Acetoacetyl-CoA + Acetyl-CoA + H2O => Coenzyme A + H+ + Hydroxymethylglutaryl CoA  (cytosol)
Subsystem: Cholesterol metabolism

1. Hydrolysis of galactomannan
   Galactomannan(n=4 repeat units mannose, alpha-1,4 man) + 3 H2O => D-Galactose + 3 D-Mannose  (cytosol)
   Genes: k141_6_130
2. Hydrolysis of galactomannan
   Galactomannan(n=6 repeat units mannose, alpha-1,4 man) + 5 H2O => 2 D-Galactose + 4 D-Mannose  (cytosol)
   Genes: k141_6_130
Subsystem: Mannan Metabolism

1. GCDH
   Glutaryl-CoA mitochondria <=> Crotonoyl-CoA + CO2 + H+  (cytosol)
2. OGDE1
   2 Oxoadipate + Lipoamide + H+ => S-Glutaryldihydrolipoamide + CO2  (cytosol)
   Genes: k141_37_31
Subsystem: Lysine degradation

1. 4-aminobutyrate/glutamate antiport
   4-Aminobutanoate [cytosol] + L-Glutamate [extracellular space] <=> 4-Aminobutanoate [extracellular space] + L-Glutamate [cytosol]
   Genes: k141_33_2
Subsystem: Putative Transporters

1. Glyoxalase I; Ni-dependent, EC 4.4.1.5
   (R)-S-Lactoylglutathione <=> Reduced glutathione + Methylglyoxal  (cytosol)
2. Phosphoketolase (fructose-6-phosphate utilizing)
   D-Fructose 6-phosphate + Phosphate => Acetyl phosphate + D-Erythrose 4-phosphate + H2O  (cytosol)
Subsystem: Calvin cycle/Pentose phosphate pathway

1. Glutathione peridoxase, EC 1.11.1.9
   2 Reduced glutathione + Hydrogen peroxide => Oxidized glutathione + 2 H2O  (cytosol)
   Genes: k141_25_53
Subsystem: Glutathione metabolism

1. Bidirectional [NiFe] Hydrogenase, EC 1.12.1.3, 1.12.1.5
   H+ + Nicotinamide adenine dinucleotide phosphate - reduced <=> Hydrogen + Nicotinamide adenine dinucleotide phosphate  (cytosol)
   Genes: k141_37_112 and k141_43_408
Subsystem: Hydrogen production

1. 3-hydroxyadipyl-CoA dehydrogenase
   (3S)-3-Hydroxyadipyl-CoA => Hydrogen + 3-Oxoadipyl-CoA  (cytosol)
   Genes: k141_27_243
Subsystem: Phenylacetyl-CoA pathway

1. Trans-hexaprenyltranstransferase, EC 2.5.1.-
   All trans Hexaprenyl diphosphate + Isopentenyl diphosphate => All-trans-Heptaprenyl diphosphate + Diphosphate  (cytosol)
   Genes: k141_37_127
Subsystem: Teichoic acid biosynthesis

1. 2-hydroxyhepta-2,4-diene-1,7-dioate isomerase
   2-Hydroxyhepta-2-4-dienedioate <=> 2-Oxohept-3-ene-1,7-dioate  (cytosol)
   Genes: k141_33_33
2. 2-oxo-hept-3-ene-1,7-dioate hydratase, EC 4.2.1.-
   2-Oxohept-3-ene-1,7-dioate + H2O => 2,4-Dihydroxyhept-2-enedioate  (cytosol)
Subsystem: Tyrosine metabolism

1. 3-Mercaptopyruvate:Cyanide Sulfurtransferase
   Mercaptopyruvate + Sulfite => Pyruvate + Thiosulfate  (cytosol)
Subsystem: Sulfite metabolism

1. HYDA1
   Hydrogen [extracellular space] + 2 H+ [cytosol] + Menaquinone 6 [cytosol] => 2 H+ [extracellular space] + Menaquinol 6 [cytosol]
   Genes: k141_43_407 and k141_43_408
2. NDH 1
   3 H+ [cytosol] + Menaquinone 6 [cytosol] + Nicotinamide adenine dinucleotide phosphate - reduced [cytosol] => 2 H+ [extracellular space] + Menaquinol 6 [cytosol] + Nicotinamide adenine dinucleotide phosphate [cytosol]
   Genes: k141_23_10 and k141_23_9 and k141_37_110 and k141_37_113 and k141_37_114 and k141_37_116 and k141_37_117 and k141_37_118 and k141_37_119 and k141_37_175
Subsystem: Respiratory chain

1. Isocitrate dehydrogenase (NAD), EC 1.1.1.286, 1.1.1.41
   Isocitrate + Nicotinamide adenine dinucleotide <=> 2-Oxoglutarate + CO2 + Nicotinamide adenine dinucleotide - reduced  (cytosol)
   Genes: k141_43_152
Subsystem: Citrate cycle (TCA cycle)

1. B-ketoacyl synthetase (palmitate, n-C16:0), EC 2.3.1.41, 2.3.1.85
   Acetyl-CoA + 20 H+ + 7 Malonyl CoA + 14 Nicotinamide adenine dinucleotide phosphate - reduced => 7 CO2 + 8 Coenzyme A + 6 H2O + Hexadecanoate (n-C16:0) + 14 Nicotinamide adenine dinucleotide phosphate  (cytosol)
   Genes: (k141_25_47 and k141_7_36) or (k141_25_47 and k141_29_57 and k141_37_218 and k141_37_81) or (k141_25_47 and k141_29_57 and k141_37_218 and k141_37_81 and k141_43_187 and k141_7_36)
Subsystem: Fatty acid elongation

1. Myo-inositol 1-phosphatase
   H2O + 1D-myo-Inositol 1-phosphate => Myo-Inositol + Phosphate  (cytosol)
   Genes: k141_12_43
2. UDP-N-acetylglucosamine 1-carboxyvinyltransferase
   Phosphoenolpyruvate + UDP-N-acetyl-D-glucosamine => Phosphate + UDP-N-acetyl-3-O-(1-carboxyvinyl)-D-glucosamine  (cytosol)
   Genes: k141_43_168
Subsystem: Cell Wall/Membrane/Envelope Metabolism

1. Mannitol dehydrogenase (fructose), EC 1.1.1.11, 1.1.1.67
   D-Mannitol + Nicotinamide adenine dinucleotide => D-Fructose + H+ + Nicotinamide adenine dinucleotide - reduced  (cytosol)
   Genes: k141_43_395
2. Mannitol dehydrogenase, EC 1.1.1.255
   D-Mannitol + Nicotinamide adenine dinucleotide <=> H+ + D-Mannose + Nicotinamide adenine dinucleotide - reduced  (cytosol)
   Genes: k141_43_395
Subsystem: Mannitol Metabolism

1. 5, 10 methylenetetrahydrofolate reductase NADPH, EC 1.5.1.20
   2 H+ + 5,10-Methylenetetrahydrofolate + Nicotinamide adenine dinucleotide phosphate - reduced => 5-Methyltetrahydrofolate + Nicotinamide adenine dinucleotide phosphate  (cytosol)
   Genes: k141_21_17 or k141_43_232
Subsystem: Cofactor biosynthesis: Folate biosynthesis

1. NADH dehydrogenase (ubiquinone-8 & 3.5 protons), EC 1.6.5.3
   4.5 H+ [cytosol] + Nicotinamide adenine dinucleotide - reduced [cytosol] + Ubiquinone-8 [cytosol] => 3.5 H+ [extracellular space] + Nicotinamide adenine dinucleotide [cytosol] + Ubiquinol-8 [cytosol]
   Genes: k141_37_112 and k141_37_113
Subsystem: Oxidoreduction of electron transfer metabolites

1. Nicotinate-mononucleotide adenylyltransferase, EC 6.3.5.1
   ATP + Deamino-NAD+ + L-Glutamine + H2O => AMP + L-Glutamate + H+ + Nicotinamide adenine dinucleotide + Diphosphate  (cytosol)
   Genes: k141_7_30
Subsystem: NAD Metabolism

1. Ammomnium proton dissociation
   H+ + Ammonia <=> Ammonium  (cytosol)
   Genes: none (spontaneous)
Subsystem: Other

1. Nucleoside-triphosphatase (ATP), EC 3.6.1.15, 3.6.1.3, 3.6.1.5, 3.6.1.8, 3.6.3.1, 3.6.3.10, 3.6.3.11, 3.6.3.12, 3.6.3.14, 3.6.3.15, 3.6.3.16, 3.6.3.17, 3.6.3.18, 3.6.3.19, 3.6.3.2, 3.6.3.20, 3.6.3.21, 3.6.3.22, 3.6.3.23, 3.6.3.24, 3.6.3.25, 3.6.3.26, 3.6.3.27, 3.6.3.28, 3.6.3.29, 3.6.3.3, 3.6.3.30, 3.6.3.31, 3.6.3.32, 3.6.3.33, 3.6.3.34, 3.6.3.35, 3.6.3.36, 3.6.3.37, 3.6.3.38, 3.6.3.39, 3.6.3.4, 3.6.3.40, 3.6.3.41, 3.6.3.42, 3.6.3.43, 3.6.3.44, 3.6.3.46, 3.6.3.47, 3.6.3.48, 3.6.3.49, 3.6.3.5, 3.6.3.50, 3.6.3.51, 3.6.3.52, 3.6.3.53, 3.6.3.54, 3.6.3.6, 3.6.3.7, 3.6.3.8, 3.6.3.9, 3.6.4.1, 3.6.4.10, 3.6.4.11, 3.6.4.12, 3.6.4.13, 3.6.4.2, 3.6.4.3, 3.6.4.4, 3.6.4.5, 3.6.4.6, 3.6.4.7, 3.6.4.8, 3.6.4.9
   ATP + H2O => ADP + H+ + Phosphate  (cytosol)
   Genes: k141_25_15 or k141_27_121
2. ATP maintenance requirement, EC 3.6.1.15, 3.6.1.3, 3.6.1.5
   ATP + H2O => ADP + H+ + Phosphate  (cytosol)
Subsystem: Biomass and maintenance functions

1. NTRARz
   Nitrate + Reduced thioredoxin => H2O + Nitrite + Oxidized thioredoxin  (cytosol)
   Genes: k141_25_53
Subsystem: Nitrite metabolism

1. ODH2E
   2 Oxoadipate + Coenzyme A + Nicotinamide adenine dinucleotide => CO2 + Glutaryl-CoA mitochondria + Nicotinamide adenine dinucleotide - reduced  (cytosol)
   Genes: k141_37_31
2. Tryptophan transaminase, EC 2.6.1.27
   2-Oxoglutarate + L-Tryptophan <=> L-Glutamate + Indolepyruvate  (cytosol)
   Genes: k141_37_135 or k141_43_48 or k141_43_75
Subsystem: Tryptophan metabolism

1. OPET decarboxylase
   5-Carboxy-2-oxohept-3-enedioate + H+ => 2-Hydroxyhepta-2-4-dienedioate + CO2  (cytosol)
   Genes: k141_33_33
2. Phenylacetic acid transport via outer membrane porin
   Phenylacetic acid [extracellular space] <=> Phenylacetic acid [periplasm]
Subsystem: Aromatic Acid Breakdown

1. PC2DHG
   Dihydrosirohydrochlorin + Nicotinamide adenine dinucleotide phosphate => H+ + Nicotinamide adenine dinucleotide phosphate - reduced + Sirohydrochlorin  (cytosol)
   Genes: k141_6_87
Subsystem: Porphyrin and chlorophyll metabolism

1. Pyruvate dehydrogenase (lipoamide), EC 1.2.4.1
   H+ + Lipoamide + Pyruvate => S-Acetyldihydrolipoamide + CO2  (cytosol)
   Genes: (k141_37_34 and k141_6_97) or (k141_6_95 and k141_6_97)
2. Pyruvate dehydrogenase (dihydrolipoamide) reversible, EC 2.3.1.12, 2.3.1.168
   S-Acetyldihydrolipoamide + Coenzyme A <=> Acetyl-CoA + Dihydrolipoamide  (cytosol)
   Genes: k141_6_97
Subsystem: Gluconeogenesis

1. Phenethylamine oxidase, EC 1.4.3.21, 1.4.3.22, 1.4.3.4, 1.4.3.6
   H2O + O2 + Phenethylamine => Hydrogen peroxide + Ammonium + Phenylacetaldehyde  (cytosol)
Subsystem: Phenylalanine metabolism

1. PhenylethylalcoholPQQ oxidoreductase
   Phenylethyl alcohol + Pyrroloquinoline-quinone + H+ => Phenylacetaldehyde + Reduced pyrroloquinoline-quinone  (periplasm)
Subsystem: Aromatic Compounds Degradation, Phenylacetyl CoA Catabolom

1. PHCHGS
   L 1 Pyrroline 3 hydroxy 5 carboxylate + H2O + H+ <=> L 4 Hydroxyglutamate semialdehyde  (cytosol)
Subsystem: Glyoxylate Biosynthesis

1. Propionyl-CoA carboxylase, EC 6.4.1.3
   ATP + Bicarbonate + Propanoyl-CoA => ADP + H+ + (S)-Methylmalonyl-CoA + Phosphate  (cytosol)
   Genes: k141_24_23
Subsystem: Propanoate metabolism

1. Polyphosphate utilization  GDP dependent
   47 GDP + Polyphosphate 50 => 47 GTP + Inorganic triphosphate  (cytosol)
   Genes: k141_6_42
2. Polyphosphate kinase  PolyP synthesis
   47 ATP + Inorganic triphosphate <=> 47 ADP + Polyphosphate 50  (cytosol)
   Genes: k141_6_42
Subsystem: Inorganic polyphosphates metabolism

1. 4'-Phosphopantothenate:L-cysteine ligase, EC 6.3.2.5
   D-4'-Phosphopantothenate + ATP + L-Cysteine => N-((R)-4-Phosphopantothenoyl)-L-cysteine + AMP + H+ + Diphosphate  (cytosol)
   Genes: k141_27_122 or k141_27_132
Subsystem: CoA Biosynthesis

1. Phosphoribosylamine---glycine ligase, EC 6.3.4.13
   ATP + Glycine + 5-Phospho-beta-D-ribosylamine <=> ADP + N1-(5-Phospho-D-ribosyl)glycinamide + H+ + Phosphate  (cytosol)
   Genes: k141_43_134
Subsystem: Purine metabolism (De novo)

1. Pseudouridylate synthase
   Alpha-D-Ribose 5-phosphate + Uracil => H2O + Pseudouridine 5 phosphate  (cytosol)
   Genes: k141_23_39
Subsystem: Translation

1. Pyridoxal oxidase, EC 1.4.3.5
   2 Hydrogen peroxide + Pyridoxamine => 2 H2O + Ammonium + 0.5 O2 + Pyridoxal  (cytosol)
   Genes: k141_12_23
Subsystem: Pyridoxine Metabolism

1. D-sorbitol transport via PEP:Pyr PTS
   Phosphoenolpyruvate [cytosol] + D-Sorbitol [extracellular space] => Pyruvate [cytosol] + D-Sorbitol 6-phosphate [cytosol]
   Genes: k141_43_31
Subsystem: PEP-dependent transporter

1. Sulfite reductase  NADPH2, EC 1.8.1.2
   3 H2O + Hydrogen sulfide + 3 Nicotinamide adenine dinucleotide phosphate <=> 5 H+ + 3 Nicotinamide adenine dinucleotide phosphate - reduced + Sulfite  (cytosol)
   Genes: k141_25_82 or k141_7_37
Subsystem: Phosphate and sulfur

1. Ferredoxin-sulfite reductase, EC 1.8.7.1
   6 Reduced ferredoxin + 8 H+ + Sulfite => 6 Oxidized ferredoxin + 3 H2O + Hydrogen sulfide  (cytosol)
   Genes: k141_25_82
Subsystem: Sulfur Cysteine and methionine metabolism

1. THZSN
   L-Cysteine + 1-deoxy-D-xylulose + L-Tyrosine => 4-Hydroxy-benzyl alcohol + 4-Methyl-5-(2-hydroxyethyl)-thiazole + CO2 + H2O + 2 H+ + Ammonium + Pyruvate  (cytosol)
   Genes: k141_27_70
Subsystem: Thiamin Biosynthesis

1. UDP-N-acetyl-D-glucosamine 2-epimerase (Hydrolysis), EC 3.2.1.183, 5.1.3.14, 5.1.3.7
   H2O + UDP-N-acetyl-D-glucosamine <=> N-Acetyl-D-mannosamine + H+ + UDP  (cytosol)
   Genes: k141_23_59
2. UDP-N-acetylglucosamine 4-epimerase, EC 5.1.3.2, 5.1.3.7
   UDP-N-acetyl-D-glucosamine <=> UDP-N-acetyl-D-galactosamine  (cytosol)
   Genes: k141_13_18 or k141_23_59
Subsystem: Aminosugar metabolism

1. UAGHD
   H+ + Nicotinamide adenine dinucleotide - reduced + UDP-N-acetyl-3-O-(1-carboxyvinyl)-D-glucosamine => Nicotinamide adenine dinucleotide + UDP-N-acetylmuramate  (cytosol)
   Genes: k141_7_83
Subsystem: Amino sugar and nucleotide sugar metabolism